A KEGG organism pathway
Organism: Telluria mixta (Prokaryotes > Bacteria > Betaproteobacteria > Telluria) (part 8 of 10)
Projected from a reference pathway through KEGG orthologs, so not all of it need apply to this organism.

## Further reactions
  3-Methyl-2-oxobutanoic acid <=> [Dihydrolipoyllysine-residue (2-methylpropanoyl)transferase] S-(2-methylpropanoyl)dihydrolipoyllysine. 3-Methyl-2-oxobutanoic acid + Enzyme N6-(lipoyl)lysine <=> [Dihydrolipoyllysine-residue (2-methylpropanoyl)transferase] S-(2-methylpropanoyl)dihydrolipoyllysine + CO2 (R01701, EC 1.2.4.4). Catalysed by 2-oxoisovalerate dehydrogenase E1 component subunit alpha: P0M04_25730; 2-oxoisovalerate dehydrogenase E1 component subunit beta: P0M04_25725.
  2-Oxobutanoate <=> 2-(alpha-Hydroxypropyl)thiamine diphosphate. 2-Oxobutanoate + Thiamin diphosphate <=> 2-(alpha-Hydroxypropyl)thiamine diphosphate + CO2 (R10996, EC 1.2.4.4). Catalysed by 2-oxoisovalerate dehydrogenase E1 component subunit alpha: P0M04_25730; 2-oxoisovalerate dehydrogenase E1 component subunit beta: P0M04_25725.
  2-(alpha-Hydroxypropyl)thiamine diphosphate <=> Enzyme N6-(S-propyldihydrolipoyl)lysine. 2-(alpha-Hydroxypropyl)thiamine diphosphate + Enzyme N6-(lipoyl)lysine <=> Enzyme N6-(S-propyldihydrolipoyl)lysine + Thiamin diphosphate (R10997, EC 1.2.4.4). Catalysed by 2-oxoisovalerate dehydrogenase E1 component subunit alpha: P0M04_25730; 2-oxoisovalerate dehydrogenase E1 component subunit beta: P0M04_25725.
  (S)-3-Methyl-2-oxopentanoic acid <=> [Dihydrolipoyllysine-residue (2-methylpropanoyl)transferase] S-(2-methylbutanoyl)dihydrolipoyllysine. (S)-3-Methyl-2-oxopentanoic acid + Enzyme N6-(lipoyl)lysine <=> [Dihydrolipoyllysine-residue (2-methylpropanoyl)transferase] S-(2-methylbutanoyl)dihydrolipoyllysine + CO2 (R04225, EC 1.2.4.4). Catalysed by 2-oxoisovalerate dehydrogenase E1 component subunit alpha: P0M04_25730; 2-oxoisovalerate dehydrogenase E1 component subunit beta: P0M04_25725.
  (S)-2-Methylbutanoyl-CoA <=> [Dihydrolipoyllysine-residue (2-methylpropanoyl)transferase] S-(2-methylbutanoyl)dihydrolipoyllysine. (S)-2-Methylbutanoyl-CoA + Enzyme N6-(dihydrolipoyl)lysine <=> CoA + [Dihydrolipoyllysine-residue (2-methylpropanoyl)transferase] S-(2-methylbutanoyl)dihydrolipoyllysine (R03174, EC 2.3.1.168). Catalysed by 2-oxoisovalerate dehydrogenase E2 component (dihydrolipoyl transacylase): P0M04_25720.
  D-Fructose <=> D-Fructose 6-phosphate. ATP + D-Fructose <=> ADP + D-Fructose 6-phosphate (R00760, EC 2.7.1.4). Catalysed by fructokinase: P0M04_07705, P0M04_07715, P0M04_11080, P0M04_11090, P0M04_20105, P0M04_27370.
  D-Fructose 1-phosphate <=> Glycerone phosphate. D-Fructose 1-phosphate <=> Glycerone phosphate + D-Glyceraldehyde (R02568, EC 4.1.2.13). Catalysed by fructose-bisphosphate aldolase, class II: fba.
  D-Mannose <=> D-Mannose 6-phosphate. Protein N(pi)-phospho-L-histidine + D-Mannose <=> Protein histidine + D-Mannose 6-phosphate (R02630, EC 2.7.1.191). Catalysed by mannose PTS system EIIA component: P0M04_04745.
  alpha-D-Glucose <=> beta-D-Glucose (R01602, EC 5.1.3.3). Catalysed by aldose 1-epimerase: P0M04_01505, P0M04_29710.
  beta-D-Glucose <=> beta-D-Glucose 6-phosphate. ATP + beta-D-Glucose <=> ADP + beta-D-Glucose 6-phosphate (R01600, EC 2.7.1.2). Catalysed by glucokinase: P0M04_02400, P0M04_14080, glk, P0M04_14510, P0M04_25535, P0M04_29145.
  CTP <=> CMP. CTP + H2O <=> CMP + Diphosphate (R00515, EC 3.6.1.-). Catalysed by nucleoside triphosphate pyrophosphatase: P0M04_13670.
  CMP <=> Cytosine. CMP + H2O <=> Cytosine + D-Ribose 5-phosphate (R00510, EC 3.2.2.10). Catalysed by pyrimidine/purine-5'-nucleotide nucleosidase: ppnN.
  CMP <=> Cytidine. CMP + H2O <=> Cytidine + Orthophosphate (R00511, EC 3.1.3.5). Catalysed by 5'-nucleotidase: P0M04_03135, P0M04_32575; 5'/3'-nucleotidase: surE.
  Cytidine <=> Uridine. Cytidine + H2O <=> Uridine + Ammonia (R01878, EC 3.5.4.5). Catalysed by cytidine deaminase: P0M04_03000.
  Uracil <=> Cytosine. Cytosine + H2O <=> Uracil + Ammonia (R00974, EC 3.5.4.1). Catalysed by cytosine/creatinine deaminase: P0M04_13985.
  Uracil <=> Pseudouridine 5'-phosphate. Uracil + D-Ribose 5-phosphate <=> Pseudouridine 5'-phosphate + H2O (R01055, EC 4.2.1.70). Catalysed by pseudouridylate synthase: P0M04_03035.
  CMP <=> Cytidine. ATP + Cytidine <=> ADP + CMP (R00513, EC 2.7.1.48). Catalysed by uridine kinase: udk (P0M04_15760).
  CMP <=> Cytidine. UTP + Cytidine <=> UDP + CMP (R00516). Catalysed by uridine kinase: udk.
  CMP <=> Cytidine. GTP + Cytidine <=> GDP + CMP (R00517, EC 2.7.1.48). Catalysed by uridine kinase: udk.
  CMP <=> Cytidine. dATP + Cytidine <=> dADP + CMP (R01548). Catalysed by uridine kinase: udk.
  CMP <=> Cytidine. dGTP + Cytidine <=> dGDP + CMP (R02091). Catalysed by uridine kinase: udk.
  CMP <=> Cytidine. dCTP + Cytidine <=> dCDP + CMP (R02371). Catalysed by uridine kinase: udk.
  CMP <=> Cytidine. dUTP + Cytidine <=> dUDP + CMP (R02372). Catalysed by uridine kinase: udk.
  CDP <=> CMP. ATP + CMP <=> ADP + CDP (R00512, EC 2.7.4.25). Catalysed by CMP/dCMP kinase: cmk (P0M04_00750).
  dCTP <=> dUTP. dCTP + H2O <=> dUTP + Ammonia (R02325, EC 3.5.4.13). Catalysed by dCTP deaminase: dcd (P0M04_27630).
  dUDP <=> dUMP. ATP + dUMP <=> ADP + dUDP (R02098, EC 2.7.4.9). Catalysed by dTMP kinase: tmk.
  L-Serine <=> D-Serine (R00589, EC 5.1.1.10). Catalysed by amino-acid racemase: P0M04_20540.
  L-Serine <=> Dehydroalanine. L-Serine <=> Dehydroalanine + H2O (R00590, EC 4.3.1.17). Catalysed by L-serine dehydratase: P0M04_27125.
  L-Serine <=> L-Cysteine. L-Serine + Hydrogen sulfide <=> L-Cysteine + H2O (R00891, EC 4.2.1.22). Catalysed by cystathionine beta-synthase: P0M04_00185.
  L-Serine <=> 5,10-Methylenetetrahydromethanopterin. L-Serine + 5,6,7,8-Tetrahydromethanopterin <=> 5,10-Methylenetetrahydromethanopterin + Glycine + H2O (R09099, EC 2.1.2.1). Catalysed by glycine hydroxymethyltransferase: P0M04_32510.
  D-Glycerate <=> 2-Hydroxy-3-oxopropanoate. D-Glycerate + NAD+ <=> 2-Hydroxy-3-oxopropanoate + NADH + H+ (R01745, EC 1.1.1.60). Catalysed by 2-hydroxy-3-oxopropionate reductase: P0M04_10710, P0M04_23055.
  D-Glycerate <=> 2-Hydroxy-3-oxopropanoate. D-Glycerate + NADP+ <=> 2-Hydroxy-3-oxopropanoate + NADPH + H+ (R01747, EC 1.1.1.60). Catalysed by 2-hydroxy-3-oxopropionate reductase: P0M04_10710, P0M04_23055.
  N-Acetyl-D-glucosamine <=> N-Acetyl-alpha-D-glucosamine 1-phosphate. N-Acetyl-D-glucosamine + ATP <=> N-Acetyl-alpha-D-glucosamine 1-phosphate + ADP (R08968, EC 2.7.1.162, 2.7.1.-). Catalysed by N-acetylmuramate 1-kinase: P0M04_11215.
  Chitobiose <=> N-Acetyl-D-glucosamine. Chitobiose + H2O <=> 2 N-Acetyl-D-glucosamine (R00022, EC 3.2.1.52). Catalysed by beta-N-acetylhexosaminidase: P0M04_01020; hexosaminidase: P0M04_05580, P0M04_19935.
  Uroporphyrinogen I <=> Coproporphyrinogen I. Uroporphyrinogen I <=> Coproporphyrinogen I + 4 CO2 (R04972, EC 4.1.1.37). Catalysed by uroporphyrinogen decarboxylase: hemE.
  Heme <=> Heme O. Heme + H2O + trans,trans-Farnesyl diphosphate <=> Heme O + Diphosphate (R07411, EC 2.5.1.141). Catalysed by heme o synthase: cyoE (P0M04_03685).
  Heme O <=> Heme A. Heme O + H2O + 2 Acceptor <=> Heme A + 2 Reduced acceptor (R07412, EC 1.17.99.9). Catalysed by heme a synthase: P0M04_03690.
  Hydroxyproline <=> L-1-Pyrroline-3-hydroxy-5-carboxylate. Hydroxyproline + NAD+ <=> L-1-Pyrroline-3-hydroxy-5-carboxylate + NADH + H+ (R03291, EC 1.5.1.2). Catalysed by pyrroline-5-carboxylate reductase: proC.
  Hydroxyproline <=> L-1-Pyrroline-3-hydroxy-5-carboxylate. Hydroxyproline + NADP+ <=> L-1-Pyrroline-3-hydroxy-5-carboxylate + NADPH + H+ (R03293, EC 1.5.1.2). Catalysed by pyrroline-5-carboxylate reductase: proC.
  alpha-D-Ribose 1-phosphate <=> D-Ribose 5-phosphate (R01057, EC 5.4.2.2, 5.4.2.7). Catalysed by phosphoglucomutase: P0M04_14050; phosphopentomutase: P0M04_03020; phosphomannomutase / phosphoglucomutase: P0M04_12990.
  UMP <=> UTP. UTP + H2O <=> UMP + Diphosphate (R00662, EC 3.6.1.-). Catalysed by nucleoside triphosphate pyrophosphatase: P0M04_13670; UTP pyrophosphatase: P0M04_31955.
  UMP <=> Uridine. UMP + H2O <=> Uridine + Orthophosphate (R00963, EC 3.1.3.5). Catalysed by 5'-nucleotidase: P0M04_03135, P0M04_32575; 5'/3'-nucleotidase: surE.
  UMP <=> Uracil. UMP + Diphosphate <=> Uracil + 5-Phospho-alpha-D-ribose 1-diphosphate (R00966, EC 2.4.2.9). Catalysed by uracil phosphoribosyltransferase: upp (P0M04_27505); pyrimidine operon attenuation protein / uracil phosphoribosyltransferase: pyrR (P0M04_12955).
  UMP <=> Uridine. UTP + Uridine <=> UDP + UMP (R00967). Catalysed by uridine kinase: udk.
  UMP <=> Uridine. GTP + Uridine <=> GDP + UMP (R00968, EC 2.7.1.48). Catalysed by uridine kinase: udk.
  UMP <=> Uridine. ITP + Uridine <=> IDP + UMP (R00970). Catalysed by uridine kinase: udk.
  UMP <=> Uridine. dGTP + Uridine <=> dGDP + UMP (R01880). Catalysed by uridine kinase: udk.
  UMP <=> Uridine. dTTP + Uridine <=> dTDP + UMP (R02097). Catalysed by uridine kinase: udk.
  UMP <=> Uridine. dCTP + Uridine <=> dCDP + UMP (R02327). Catalysed by uridine kinase: udk.
  UMP <=> Uridine. dUTP + Uridine <=> dUDP + UMP (R02332). Catalysed by uridine kinase: udk.
  UMP <=> Uracil. UMP + H2O <=> Uracil + D-Ribose 5-phosphate (R12955, EC 3.2.2.10). Catalysed by pyrimidine/purine-5'-nucleotide nucleosidase: ppnN.
  Riboflavin <=> FMN. FMN + H2O <=> Riboflavin + Orthophosphate (R00548, EC 3.1.3.102). Catalysed by FMN hydrolase / 5-amino-6-(5-phospho-D-ribitylamino)uracil phosphatase: P0M04_11285.
  Thiamin diphosphate <=> Thiamin monophosphate. Thiamin diphosphate + H2O <=> Thiamin monophosphate + Orthophosphate (R00615, EC 3.6.1.-). Catalysed by ribosome biogenesis GTPase / thiamine phosphate phosphatase: rsgA.
  Thiamin diphosphate <=> Thiamin triphosphate. Thiamin diphosphate + ADP <=> Thiamin triphosphate + AMP (R11319, EC 2.7.4.3). Catalysed by adenylate kinase: adk.
  1-Phosphatidyl-D-myo-inositol <=> Inositol 1-phosphate. 1-Phosphatidyl-D-myo-inositol + H2O <=> Inositol 1-phosphate + 1,2-Diacyl-sn-glycerol (R03332, EC 3.1.4.3). Catalysed by phospholipase C: P0M04_03880, P0M04_22665.
  Inositol 1-phosphate <=> myo-Inositol. Inositol 1-phosphate + H2O <=> myo-Inositol + Orthophosphate (R01185, EC 3.1.3.25). Catalysed by myo-inositol-1(or 4)-monophosphatase: P0M04_32040.
  Triacylated phosphatidyl-myo-inositol dimannoside <=> Triacylated phosphatidyl-myo-inositol trimannoside. GDP-D-mannose + Triacylated phosphatidyl-myo-inositol dimannoside <=> GDP + Triacylated phosphatidyl-myo-inositol trimannoside (R11994, EC 2.4.1.-). Catalysed by alpha-1,6-mannosyltransferase: P0M04_32400.
  Menaquinone <=> Menaquinol. Menaquinone + H+ + NADH <=> Menaquinol + NAD+ (R02964, EC 1.6.5.2). Catalysed by NAD(P)H dehydrogenase (quinone): P0M04_15895; NAD(P)H dehydrogenase (quinone): P0M04_20210, wrbA (P0M04_25445), wrbA (P0M04_27560).
  4-Hydroxybenzoate <=> 3,4-Dihydroxybenzoate. 4-Hydroxybenzoate + Oxygen + NADPH + H+ <=> 3,4-Dihydroxybenzoate + NADP+ + H2O (R01298, EC 1.14.13.2). Catalysed by p-hydroxybenzoate 3-monooxygenase: P0M04_23805.
  2-Polyprenyl-6-methoxyphenol <=> 2-Polyprenyl-6-methoxy-1,4-benzoquinone. 2-Polyprenyl-6-methoxyphenol + Oxygen <=> 2-Polyprenyl-6-methoxy-1,4-benzoquinone + H2O (R08773, EC 1.14.13.-). Catalysed by 2-octaprenyl-6-methoxyphenol hydroxylase: P0M04_11200.
  2-Polyprenyl-6-methoxy-1,4-benzoquinone <=> 2-Polyprenyl-3-methyl-6-methoxy-1,4-benzoquinone. 2-Polyprenyl-6-methoxy-1,4-benzoquinone + S-Adenosyl-L-methionine <=> 2-Polyprenyl-3-methyl-6-methoxy-1,4-benzoquinone + S-Adenosyl-L-homocysteine (R08774). Catalysed by demethylmenaquinone methyltransferase / 2-methoxy-6-polyprenyl-1,4-benzoquinol methylase: ubiE.
  2-Polyprenyl-3-methyl-6-methoxy-1,4-benzoquinone <=> 2-Polyprenyl-3-methyl-5-hydroxy-6-methoxy-1,4-benzoquinone. 2-Polyprenyl-3-methyl-6-methoxy-1,4-benzoquinone + Reduced acceptor + Oxygen <=> 2-Polyprenyl-3-methyl-5-hydroxy-6-methoxy-1,4-benzoquinone + Acceptor + H2O (R08775, EC 1.14.13.-). Catalysed by 3-demethoxyubiquinol 3-hydroxylase: coq7.
  Links Ubiquinol and Ubiquinone. 2 Ubiquinol + Oxygen + 8 H+ <=> 2 Ubiquinone + 2 H2O + 8 H+ (R11335, EC 7.1.1.3). Catalysed by cytochrome o ubiquinol oxidase subunit II: cyoA (P0M04_25935); cytochrome o ubiquinol oxidase subunit I: cyoB (P0M04_25940).
  meso-2,6-Diaminoheptanedioate <=> UDP-N-acetylmuramoyl-L-alanyl-gamma-D-glutamyl-meso-2,6-diaminopimelate. ATP + UDP-N-acetylmuramoyl-L-alanyl-D-glutamate + meso-2,6-Diaminoheptanedioate <=> ADP + Orthophosphate + UDP-N-acetylmuramoyl-L-alanyl-gamma-D-glutamyl-meso-2,6-diaminopimelate (R02788, EC 6.3.2.13). Catalysed by UDP-N-acetylmuramoyl-L-alanyl-D-glutamate--2,6-diaminopimelate ligase: P0M04_03410.
  UDP-N-acetylmuramoyl-L-alanyl-gamma-D-glutamyl-meso-2,6-diaminopimelate <=> UDP-N-acetylmuramoyl-L-alanyl-D-glutamyl-6-carboxy-L-lysyl-D-alanyl-D-alanine. ATP + UDP-N-acetylmuramoyl-L-alanyl-gamma-D-glutamyl-meso-2,6-diaminopimelate + D-Alanyl-D-alanine <=> ADP + Orthophosphate + UDP-N-acetylmuramoyl-L-alanyl-D-glutamyl-6-carboxy-L-lysyl-D-alanyl-D-alanine (R04617, EC 6.3.2.10). Catalysed by UDP-N-acetylmuramoyl-tripeptide--D-alanyl-D-alanine ligase: murF (P0M04_03405).
  UDP-N-acetylmuramoyl-L-alanyl-D-glutamyl-6-carboxy-L-lysyl-D-alanyl-D-alanine <=> Undecaprenyl-diphospho-N-acetylmuramoyl-L-alanyl-D-glutamyl-meso-2,6-diaminopimeloyl-D-alanyl-D-alanine. UDP-N-acetylmuramoyl-L-alanyl-D-glutamyl-6-carboxy-L-lysyl-D-alanyl-D-alanine + di-trans,poly-cis-Undecaprenyl phosphate <=> UMP + Undecaprenyl-diphospho-N-acetylmuramoyl-L-alanyl-D-glutamyl-meso-2,6-diaminopimeloyl-D-alanyl-D-alanine (R05630, EC 2.7.8.13). Catalysed by phospho-N-acetylmuramoyl-pentapeptide-transferase: mraY (P0M04_03400).
  Undecaprenyl-diphospho-N-acetylmuramoyl-L-alanyl-D-glutamyl-meso-2,6-diaminopimeloyl-D-alanyl-D-alanine <=> Undecaprenyl-diphospho-N-acetylmuramoyl-(N-acetylglucosamine)-L-alanyl-D-glutamyl-meso-2,6-diaminopimeloyl-D-alanyl-D-alanine. Undecaprenyl-diphospho-N-acetylmuramoyl-L-alanyl-D-glutamyl-meso-2,6-diaminopimeloyl-D-alanyl-D-alanine + UDP-N-acetyl-alpha-D-glucosamine <=> Undecaprenyl-diphospho-N-acetylmuramoyl-(N-acetylglucosamine)-L-alanyl-D-glutamyl-meso-2,6-diaminopimeloyl-D-alanyl-D-alanine + UDP (R05032, EC 2.4.1.227). Catalysed by UDP-N-acetylglucosamine--N-acetylmuramyl-(pentapeptide) pyrophosphoryl-undecaprenol N-acetylglucosamine transferase: murG (P0M04_03385).
  Sucrose <=> D-Glucose + D-Fructose. Sucrose + H2O <=> D-Fructose + D-Glucose (R00801, EC 3.2.1.20, 3.2.1.26). Catalysed by alpha-glucosidase: P0M04_03985, P0M04_14135, P0M04_14515, P0M04_19785, P0M04_26145, P0M04_29740; beta-fructofuranosidase: P0M04_20095.
  Sucrose <=> D-Fructose. Sucrose + Amylose <=> D-Fructose + Amylose (R01823, EC 2.4.1.4). Catalysed by amylosucrase: P0M04_11075.
  alpha,alpha-Trehalose <=> D-Glucose. alpha,alpha-Trehalose + Orthophosphate <=> D-Glucose + beta-D-Glucose 1-phosphate (R02727, EC 2.4.1.64). Catalysed by alpha,alpha-trehalose phosphorylase: P0M04_01545.
  Cellobiose <=> D-Glucose. Cellobiose + H2O <=> 2 D-Glucose (R00306, EC 3.2.1.21). Catalysed by beta-glucosidase: P0M04_04360, P0M04_07685, P0M04_15800, P0M04_20975, P0M04_21025, P0M04_22505, P0M04_23460, P0M04_23535, P0M04_24330, P0M04_24810, P0M04_25530, P0M04_29765, P0M04_31905; beta-glucosidase: P0M04_23520, P0M04_23865, P0M04_25525, P0M04_29140.
  Cellulose <=> Cellodextrin. Cellulose + H2O <=> Cellulose + Cellodextrin (R11307, EC 3.2.1.4). Catalysed by endoglucanase: P0M04_01160, P0M04_24895, P0M04_26850, P0M04_31630, P0M04_31635.
  Cellodextrin <=> Cellobiose. Cellodextrin + (n-2) H2O <=> (n-2) D-Glucose + Cellobiose (R02887, EC 3.2.1.21). Catalysed by beta-glucosidase: P0M04_04360, P0M04_07685, P0M04_15800, P0M04_20975, P0M04_21025, P0M04_22505, P0M04_23460, P0M04_23535, P0M04_24330, P0M04_24810, P0M04_25530, P0M04_29765, P0M04_31905; beta-glucosidase: P0M04_23520, P0M04_23865, P0M04_25525, P0M04_29140.
  Cellodextrin <=> Cellobiose (R11308, EC 3.2.1.4). Catalysed by endoglucanase: P0M04_01160, P0M04_24895, P0M04_26850, P0M04_31630, P0M04_31635.
  beta-D-Glucoside <=> D-Glucose. beta-D-Glucoside + H2O <=> D-Glucose + ROH (R03527, EC 3.2.1.21). Catalysed by beta-glucosidase: P0M04_04360, P0M04_07685, P0M04_15800, P0M04_20975, P0M04_21025, P0M04_22505, P0M04_23460, P0M04_23535, P0M04_24330, P0M04_24810, P0M04_25530, P0M04_29765, P0M04_31905; beta-glucosidase: P0M04_23520, P0M04_23865, P0M04_25525, P0M04_29140.
  D-Glucuronolactone <=> D-Glucarate. D-Glucuronolactone + NAD+ + 2 H2O <=> D-Glucarate + NADH + H+ (R02957, EC 1.2.1.3). Catalysed by aldehyde dehydrogenase (NAD+): P0M04_03010, P0M04_04865, P0M04_16280, P0M04_19445.
  D-Glucarate <=> 5-Dehydro-4-deoxy-D-glucarate. D-Glucarate <=> 5-Dehydro-4-deoxy-D-glucarate + H2O (R02752, EC 4.2.1.40). Catalysed by glucarate dehydratase: gudD (P0M04_22990), P0M04_24750.
  5-Dehydro-4-deoxy-D-glucarate <=> 2,5-Dioxopentanoate. 5-Dehydro-4-deoxy-D-glucarate <=> 2,5-Dioxopentanoate + H2O + CO2 (R02279, EC 4.2.1.41). Catalysed by 5-dehydro-4-deoxyglucarate dehydratase: kdgD (P0M04_19905), kdgD (P0M04_23980).
  D-Glucarate <=> 2-Dehydro-3-deoxy-D-glucarate. D-Glucarate <=> 2-Dehydro-3-deoxy-D-glucarate + H2O (R08056, EC 4.2.1.40). Catalysed by glucarate dehydratase: gudD, P0M04_24750.
  L-Arabinonate <=> 2-Dehydro-3-deoxy-L-arabinonate. L-Arabinonate <=> 2-Dehydro-3-deoxy-L-arabinonate + H2O (R02522, EC 4.2.1.25). Catalysed by L-arabonate dehydrase: P0M04_01495.
  Toluate <=> cis-1,2-Dihydroxy-4-methylcyclohexa-3,5-diene-1-carboxylate. Toluate + Oxygen + NADPH + H+ <=> cis-1,2-Dihydroxy-4-methylcyclohexa-3,5-diene-1-carboxylate + NADP+ (R05291, EC 1.14.12.-). Catalysed by benzoate/toluate 1,2-dioxygenase subunit alpha: benA; benzoate/toluate 1,2-dioxygenase subunit beta: benB; benzoate/toluate 1,2-dioxygenase reductase component: benC.
  cis-1,2-Dihydroxy-4-methylcyclohexa-3,5-diene-1-carboxylate <=> 4-Methylcatechol. cis-1,2-Dihydroxy-4-methylcyclohexa-3,5-diene-1-carboxylate + NADP+ <=> 4-Methylcatechol + CO2 + NADPH + H+ (R05293, EC 1.3.1.67). Catalysed by dihydroxycyclohexadiene carboxylate dehydrogenase: benD.
  Indole-3-acetaldehyde <=> Indole-3-acetate. Indole-3-acetaldehyde + NAD+ + H2O <=> Indole-3-acetate + NADH + H+ (R02678, EC 1.2.1.3). Catalysed by aldehyde dehydrogenase (NAD+): P0M04_03010, P0M04_04865, P0M04_16280, P0M04_19445.
  (Indol-3-yl)acetamide <=> Indole-3-acetate. (Indol-3-yl)acetamide + H2O <=> Indole-3-acetate + Ammonia (R03096, EC 3.5.1.4). Catalysed by amidase: P0M04_19005, P0M04_32325.
  Phenylacetyl-CoA <=> Phenylacetic acid. Phenylacetyl-CoA + H2O <=> Phenylacetic acid + CoA (R09840, EC 3.1.2.-). Catalysed by acyl-CoA thioesterase: paaI (P0M04_12475).
  3-Oxoadipyl-CoA <=> 3-Oxoadipate. Succinyl-CoA + 3-Oxoadipate <=> Succinate + 3-Oxoadipyl-CoA (R02990, EC 2.8.3.6). Catalysed by 3-oxoadipate CoA-transferase, alpha subunit: P0M04_23895; 3-oxoadipate CoA-transferase, beta subunit: P0M04_23900.
  3-Oxoadipate <=> 2-Maleylacetate. 3-Oxoadipate + NAD+ <=> 2-Maleylacetate + NADH + H+ (R02988, EC 1.3.1.32). Catalysed by maleylacetate reductase: P0M04_19450.
  3-Oxoadipate <=> 2-Maleylacetate. 3-Oxoadipate + NADP+ <=> 2-Maleylacetate + NADPH + H+ (R02989, EC 1.3.1.32). Catalysed by maleylacetate reductase: P0M04_19450.
  L-Formylkynurenine <=> Formylanthranilate. L-Formylkynurenine + H2O <=> Formylanthranilate + L-Alanine (R03936, EC 3.7.1.3). Catalysed by kynureninase: kynU.
  Anthranilate <=> L-Kynurenine. L-Kynurenine + H2O <=> Anthranilate + L-Alanine (R00987, EC 3.7.1.3). Catalysed by kynureninase: kynU.
  3-Hydroxyanthranilate <=> Cinnavalininate. 2 3-Hydroxyanthranilate + 4 Oxygen <=> Cinnavalininate + 2 Superoxide + 2 Hydrogen peroxide + 2 H+ (R02670, EC 1.11.1.6). Catalysed by catalase: P0M04_05345, P0M04_10095.
  Nicotinate D-ribonucleotide <=> Nicotinate. Nicotinate D-ribonucleotide + Diphosphate + ADP + Orthophosphate <=> Nicotinate + 5-Phospho-alpha-D-ribose 1-diphosphate + ATP + H2O + H+ (R01724, EC 6.3.4.21). Catalysed by nicotinate phosphoribosyltransferase: pncB (P0M04_20440).
  Nicotinate <=> Nicotinamide. Nicotinamide + H2O <=> Nicotinate + Ammonia (R01268, EC 3.5.1.19). Catalysed by nicotinamidase/pyrazinamidase: P0M04_20605.
  Nicotinate D-ribonucleotide <=> Deamino-NAD+. Deamino-NAD+ + H2O <=> AMP + Nicotinate D-ribonucleotide (R03004, EC 3.6.1.22). Catalysed by NAD+ diphosphatase: nudC (P0M04_10305).
  Nicotinate D-ribonucleotide <=> Nicotinate D-ribonucleoside. Nicotinate D-ribonucleotide + H2O <=> Nicotinate D-ribonucleoside + Orthophosphate (R03346, EC 3.1.3.5). Catalysed by 5'-nucleotidase: P0M04_03135, P0M04_32575; 5'/3'-nucleotidase: surE.
  Nicotinate D-ribonucleoside <=> Nicotinate. Nicotinate D-ribonucleoside + Orthophosphate <=> Nicotinate + alpha-D-Ribose 1-phosphate + H+ (R02295, EC 2.4.2.1). Catalysed by purine-nucleoside phosphorylase: xapA.
  NAD+ <=> NADP+. ATP + NAD+ <=> ADP + NADP+ (R00104, EC 2.7.1.23). Catalysed by NAD+ kinase: P0M04_11535.
  NAD+ <=> NADP+. NADPH + NAD+ + H+ <=> NADP+ + NADH + H+ (R13176, EC 7.1.1.1). Catalysed by proton-translocating NAD(P)+ transhydrogenase subunit alpha: P0M04_11185, P0M04_11190, P0M04_22155, P0M04_22160, P0M04_22300, P0M04_22305, P0M04_26440, P0M04_26445; proton-translocating NAD(P)+ transhydrogenase subunit beta: P0M04_11195, P0M04_22150, P0M04_22295.
  dGDP <=> dGTP. dGTP + Pyruvate <=> dGDP + Phosphoenolpyruvate (R01858, EC 2.7.1.40). Catalysed by pyruvate kinase: pyk.
  dGDP <=> dGMP. ATP + dGMP <=> ADP + dGDP (R02090, EC 2.7.4.8). Catalysed by guanylate kinase: gmk.
  dCDP <=> dCMP. ATP + dCMP <=> ADP + dCDP (R01665, EC 2.7.4.25). Catalysed by CMP/dCMP kinase: cmk.
  Links Enzyme N6-(lipoyl)lysine + 4-Methyl-2-oxopentanoate and [Dihydrolipoyllysine-residue (2-methylpropanoyl)transferase] S-(3-methylbutanoyl)dihydrolipoyllysine. 4-Methyl-2-oxopentanoate + Enzyme N6-(lipoyl)lysine <=> [Dihydrolipoyllysine-residue (2-methylpropanoyl)transferase] S-(3-methylbutanoyl)dihydrolipoyllysine + CO2 (R01702, EC 1.2.4.4). Catalysed by 2-oxoisovalerate dehydrogenase E1 component subunit alpha: P0M04_25730; 2-oxoisovalerate dehydrogenase E1 component subunit beta: P0M04_25725.
  (Alginate)n <=> Oligouronide with 4-deoxy-alpha-L-erythro-hex-4-enopyranuronosyl group (R03706, EC 4.2.2.3). Catalysed by poly(beta-D-mannuronate) lyase: P0M04_17000.
  1,4-beta-D-Mannan <=> D-Mannose. 1,4-beta-D-Mannan + (n-1) H2O <=> n D-Mannose (R01332, EC 3.2.1.78). Catalysed by mannan endo-1,4-beta-mannosidase: P0M04_20360; mannan endo-1,4-beta-mannosidase: P0M04_07680.
  L-Alanine <=> Pyruvate. L-Alanine + NAD+ + H2O <=> Pyruvate + Ammonia + NADH + H+ (R00396, EC 1.4.1.1). Catalysed by alanine dehydrogenase: ald (P0M04_08950).
  L-Alanine <=> D-Alanine (R00401, EC 5.1.1.1). Catalysed by alanine racemase: alr (P0M04_24695), alr (P0M04_31265).
  (1R,6S)-1,6-Dihydroxycyclohexa-2,4-diene-1-carboxylate <=> Benzoate. Benzoate + NADPH + H+ + Oxygen <=> (1R,6S)-1,6-Dihydroxycyclohexa-2,4-diene-1-carboxylate + NADP+ (R05622, EC 1.14.12.10). Catalysed by benzoate/toluate 1,2-dioxygenase subunit alpha: benA; benzoate/toluate 1,2-dioxygenase subunit beta: benB; benzoate/toluate 1,2-dioxygenase reductase component: benC.
  2,3-Dihydroxytoluene <=> 2-Hydroxy-6-keto-2,4-heptadienoate. 2,3-Dihydroxytoluene + Oxygen <=> 2-Hydroxy-6-keto-2,4-heptadienoate (R04089, EC 1.13.11.2). Catalysed by catechol 2,3-dioxygenase: P0M04_30650.
  Formate <=> CO2. Formate + NAD+ <=> H+ + CO2 + NADH (R00519, EC 1.17.1.9). Catalysed by formate dehydrogenase major subunit: fdhF (P0M04_13625), P0M04_20385; formate dehydrogenase iron-sulfur subunit: fdh3B (P0M04_20390); formate dehydrogenase subunit gamma: P0M04_20400; formate dehydrogenase beta subunit: P0M04_13620.
  4-Guanidinobutanamide <=> 4-Guanidinobutanoate. 4-Guanidinobutanamide + H2O <=> 4-Guanidinobutanoate + Ammonia (R03180, EC 3.5.1.4). Catalysed by amidase: P0M04_19005, P0M04_32325.
  L-Arginine <=> D-Arginine (R00567, EC 5.1.1.10). Catalysed by amino-acid racemase: P0M04_20540.
  4-Guanidinobutanal <=> 4-Guanidinobutanoate. 4-Guanidinobutanal + NAD+ + H2O <=> 4-Guanidinobutanoate + NADH + H+ (R03177, EC 1.2.1.54). Catalysed by 4-guanidinobutyraldehyde dehydrogenase / NAD-dependent aldehyde dehydrogenase: P0M04_11605.
  Indole <=> L-Tryptophan. L-Serine + Indole <=> L-Tryptophan + H2O (R00674, EC 4.2.1.20). Catalysed by tryptophan synthase alpha chain: trpA; tryptophan synthase beta chain: trpB.
  Pyridoxal phosphate <=> Pyridoxamine phosphate. Pyridoxamine phosphate + H2O + Oxygen <=> Pyridoxal phosphate + Ammonia + Hydrogen peroxide (R00277, EC 1.4.3.5). Catalysed by pyridoxamine 5'-phosphate oxidase: pdxH.
  D-Gluconic acid <=> D-Glucono-1,5-lactone. D-Glucono-1,5-lactone + H2O <=> D-Gluconic acid (R01519, EC 3.1.1.17). Catalysed by gluconolactonase: P0M04_02040, P0M04_18300.
  D-Glucono-1,5-lactone <=> beta-D-Glucose. beta-D-Glucose + NAD+ <=> D-Glucono-1,5-lactone + NADH + H+ (R01520, EC 1.1.1.47). Catalysed by glucose 1-dehydrogenase: P0M04_01335.
  D-Glucono-1,5-lactone <=> beta-D-Glucose. beta-D-Glucose + NADP+ <=> D-Glucono-1,5-lactone + NADPH + H+ (R01521, EC 1.1.1.47). Catalysed by glucose 1-dehydrogenase: P0M04_01335.
  D-Glucono-1,5-lactone <=> D-Glucose. D-Glucose + Ubiquinone <=> D-Glucono-1,5-lactone + Ubiquinol (R06620, EC 1.1.5.2). Catalysed by quinoprotein glucose dehydrogenase: P0M04_21095.
  D-Gluconic acid <=> 6-Phospho-D-gluconate. ATP + D-Gluconic acid <=> ADP + 6-Phospho-D-gluconate (R01737, EC 2.7.1.12). Catalysed by gluconokinase: P0M04_10250.
  2-Dehydro-3-deoxy-D-gluconate <=> (4S)-4,6-Dihydroxy-2,5-dioxohexanoate. 2-Dehydro-3-deoxy-D-gluconate + NAD+ <=> (4S)-4,6-Dihydroxy-2,5-dioxohexanoate + NADH + H+ (R01542, EC 1.1.1.127). Catalysed by 2-dehydro-3-deoxy-D-gluconate 5-dehydrogenase: kduD (P0M04_27350).
  Tryptamine <=> Indole-3-acetaldehyde. Tryptamine + H2O + Oxygen <=> Indole-3-acetaldehyde + Ammonia + Hydrogen peroxide (R02173, EC 1.4.3.4). Catalysed by monoamine oxidase: P0M04_22085, P0M04_22090, P0M04_22095.
  Androstenedione <=> Androsta-1,4-diene-3,17-dione. Androstenedione + Acceptor <=> Androsta-1,4-diene-3,17-dione + Reduced acceptor (R09884, EC 1.3.99.4). Catalysed by 3-oxosteroid 1-dehydrogenase: P0M04_30605.
  Thymine <=> Thymidine. Thymidine + Orthophosphate <=> Thymine + 2-Deoxy-D-ribose 1-phosphate (R01570, EC 2.4.2.4). Catalysed by thymidine phosphorylase: deoA (P0M04_03005).
  Thymidine <=> dTMP. ATP + Thymidine <=> ADP + dTMP (R01567, EC 2.7.1.21). Catalysed by thymidine kinase: P0M04_28095.
  dTTP <=> dTMP. dTTP + H2O <=> dTMP + Diphosphate (R11323, EC 3.6.1.-). Catalysed by nucleoside triphosphate pyrophosphatase: P0M04_13670.
  dTMP <=> Thymine. dTMP + H2O <=> Thymine + 2-Deoxy-D-ribose 1-phosphate (R12956, EC 3.2.2.10). Catalysed by pyrimidine/purine-5'-nucleotide nucleosidase: ppnN.
  Thymidine <=> dTMP. dTMP + H2O <=> Thymidine + Orthophosphate (R01569, EC 3.1.3.5, 3.1.3.89). Catalysed by 5'-nucleotidase: P0M04_03135, P0M04_32575; 5'/3'-nucleotidase: surE; 5'-nucleotidase: P0M04_20730.
  Toluene <=> o-Cresol. Toluene + Oxygen + NADH + H+ <=> o-Cresol + NAD+ + H2O (R03560, EC 1.14.13.243). Catalysed by phenol/toluene 2-monooxygenase (NADH) P3/A3: P0M04_30695; phenol/toluene 2-monooxygenase (NADH) P1/A1: P0M04_30705; phenol/toluene 2-monooxygenase (NADH) P2/A2: P0M04_30700; phenol/toluene 2-monooxygenase (NADH) P4/A4: P0M04_30690; phenol/toluene 2-monooxygenase (NADH) P5/A5: P0M04_30685; phenol/toluene 2-monooxygenase (NADH) P0/A0: P0M04_30710.
  o-Cresol <=> 2,3-Dihydroxytoluene. o-Cresol + Oxygen + NADH + H+ <=> 2,3-Dihydroxytoluene + NAD+ + H2O (R03608, EC 1.14.13.243). Catalysed by phenol/toluene 2-monooxygenase (NADH) P3/A3: P0M04_30695; phenol/toluene 2-monooxygenase (NADH) P1/A1: P0M04_30705; phenol/toluene 2-monooxygenase (NADH) P2/A2: P0M04_30700; phenol/toluene 2-monooxygenase (NADH) P4/A4: P0M04_30690; phenol/toluene 2-monooxygenase (NADH) P5/A5: P0M04_30685; phenol/toluene 2-monooxygenase (NADH) P0/A0: P0M04_30710.
  7,8-Diaminononanoate <=> 8-Amino-7-(carboxyamino)nonanoate. 7,8-Diaminononanoate + CO2 <=> 8-Amino-7-(carboxyamino)nonanoate (R12933, EC 6.3.3.3). Catalysed by dethiobiotin synthetase: bioD.
  3-Hydroxypimeloyl-CoA <=> 3-Oxopimeloyl-CoA. 3-Hydroxypimeloyl-CoA + NAD+ <=> 3-Oxopimeloyl-CoA + NADH + H+ (R05305, EC 1.1.1.35). Catalysed by 3-hydroxyacyl-CoA dehydrogenase: P0M04_06435, P0M04_26875.
  3-Oxopimeloyl-CoA <=> Glutaryl-CoA. 3-Oxopimeloyl-CoA + CoA <=> Glutaryl-CoA + Acetyl-CoA (R05586, EC 2.3.1.16). Catalysed by acetyl-CoA acyltransferase: P0M04_06430.

This pathway is Metabolic pathways - Telluria mixta.
KEGG pathway tmj01100
